bin1 (pavan-kumar-s/community_modelling): docosahexaenoate biosynthesis III (6-desaturase, mammals)
Organism: an organism or community that the file does not name
46 reactions and 11 genes.

- CoA + 3-Oxoadipyl-CoA => Acetyl-CoA + Succinyl-CoA in the cytosol. Succinyl-CoA:acetyl-CoA C-acyltransferase (EC 2.3.1.16), encoded by NODE_1_27610_28917 or NODE_1_1419717_1420889 or NODE_1_826870_828063 or NODE_1_1290688_1289486 or NODE_2_265083_263920 or NODE_32_81597_80437 or NODE_43_6507_7667. KEGG R00829; MetaNetX MNXR94967.
- Acetyl-CoA + Propionyl-CoA <=> CoA + 2-Methylacetoacetyl-CoA in the cytosol. acetyl-CoA:propanoyl-CoA 2-C-acetyltransferase (EC 2.3.1.16), encoded by NODE_1_27610_28917 or NODE_1_1419717_1420889 or NODE_1_826870_828063 or NODE_1_1290688_1289486 or NODE_2_265083_263920 or NODE_32_81597_80437 or NODE_43_6507_7667. KEGG R00927; MetaNetX MNXR95195.
- Acetyl-CoA + Butyryl-CoA <=> CoA + 3-Oxohexanoyl-CoA in the cytosol. butanoyl-CoA:acetyl-CoA C-butanoyltransferase (EC 2.3.1.16, 2.3.1.9), encoded by NODE_1_27610_28917 or NODE_1_1419717_1420889 or NODE_1_826870_828063 or NODE_1_1290688_1289486 or NODE_2_265083_263920 or NODE_32_81597_80437 or NODE_43_6507_7667. KEGG R01177; MetaNetX MNXR95196.
- Acetyl-CoA + Octanoyl-CoA <=> CoA + 3-Oxodecanoyl-CoA in the cytosol. Octanoyl-CoA:acetyl-CoA C-acyltransferase (EC 2.3.1.16), encoded by NODE_1_27610_28917 or NODE_1_1419717_1420889 or NODE_1_826870_828063 or NODE_1_1290688_1289486 or NODE_2_265083_263920 or NODE_32_81597_80437 or NODE_43_6507_7667. KEGG R03778; MetaNetX MNXR95198.
- Acetyl-CoA + Myristoyl-CoA <=> CoA + 3-Oxopalmitoyl-CoA in the cytosol. myristoyl-CoA:acetylCoA C-myristoyltransferase (EC 2.3.1.16), encoded by NODE_1_27610_28917 or NODE_1_1419717_1420889 or NODE_1_826870_828063 or NODE_1_1290688_1289486 or NODE_2_265083_263920 or NODE_32_81597_80437 or NODE_43_6507_7667. KEGG R03991; MetaNetX MNXR95203.
- Acetyl-CoA + Decanoyl-CoA <=> CoA + 3-Oxododecanoyl-CoA in the cytosol. Decanoyl-CoA:acetyl-CoA C-acyltransferase (EC 2.3.1.16), encoded by NODE_1_27610_28917 or NODE_1_1419717_1420889 or NODE_1_826870_828063 or NODE_1_1290688_1289486 or NODE_2_265083_263920 or NODE_32_81597_80437 or NODE_43_6507_7667. KEGG R04742; MetaNetX MNXR95200.
- Acetyl-CoA + Hexanoyl-CoA <=> CoA + 3-Oxooctanoyl-CoA in the cytosol. Hexanoyl-CoA:acetyl-CoA C-acyltransferase (EC 2.3.1.16), encoded by NODE_1_27610_28917 or NODE_1_1419717_1420889 or NODE_1_826870_828063 or NODE_1_1290688_1289486 or NODE_2_265083_263920 or NODE_32_81597_80437 or NODE_43_6507_7667. KEGG R04747; MetaNetX MNXR109092.
- CoA + Benzoyl acetyl-CoA <=> H+ + Acetyl-CoA + Benzoyl-CoA in the cytosol. rxn03796 (EC 2.3.1.16), encoded by NODE_1_27610_28917 or NODE_1_1419717_1420889 or NODE_1_826870_828063 or NODE_1_1290688_1289486 or NODE_2_265083_263920 or NODE_32_81597_80437 or NODE_43_6507_7667. KEGG R05506; MetaNetX MNXR109642.
- Acetyl-CoA + Acyl-CoA <=> CoA + 3-Oxoacyl-CoA in the cytosol. Acyl-CoA:acetyl-CoA C-acyltransferase (EC 2.3.1.16), encoded by NODE_1_27610_28917 or NODE_1_1419717_1420889 or NODE_1_826870_828063 or NODE_1_1290688_1289486 or NODE_2_265083_263920 or NODE_32_81597_80437 or NODE_43_6507_7667. KEGG R00391; MetaNetX MNXR100928.
- Acetyl-CoA + Lauroyl-CoA <=> CoA + 3-Oxotetradecanoyl-CoA in the cytosol. Lauroyl-CoA:acetyl-CoA C-acyltransferase (EC 2.3.1.16), encoded by NODE_1_27610_28917 or NODE_1_1419717_1420889 or NODE_1_826870_828063 or NODE_1_1290688_1289486 or NODE_2_265083_263920 or NODE_32_81597_80437 or NODE_43_6507_7667. KEGG R03858; MetaNetX MNXR95201.
- Acetyl-CoA + OPC6-CoA <=> CoA + 3-Oxo-OPC8-CoA in the cytosol. rxn07681 (EC 2.3.1.16), encoded by NODE_1_27610_28917 or NODE_1_1419717_1420889 or NODE_1_826870_828063 or NODE_1_1290688_1289486 or NODE_2_265083_263920 or NODE_32_81597_80437 or NODE_43_6507_7667. KEGG R07891; MetaNetX MNXR111474.
- Acetyl-CoA + OPC4-CoA <=> CoA + 3-Oxo-OPC6-CoA in the cytosol. rxn07685 (EC 2.3.1.16), encoded by NODE_1_27610_28917 or NODE_1_1419717_1420889 or NODE_1_826870_828063 or NODE_1_1290688_1289486 or NODE_2_265083_263920 or NODE_32_81597_80437 or NODE_43_6507_7667. KEGG R07895; MetaNetX MNXR111478.
- Acetyl-CoA + (+)-7-Isojasmonic acid CoA <=> CoA + 3-Oxo-OPC4-CoA in the cytosol. rxn07689 (EC 2.3.1.16), encoded by NODE_1_27610_28917 or NODE_1_1419717_1420889 or NODE_1_826870_828063 or NODE_1_1290688_1289486 or NODE_2_265083_263920 or NODE_32_81597_80437 or NODE_43_6507_7667. KEGG R07899; MetaNetX MNXR111482.
- Acetyl-CoA + (4Z,7Z,10Z,13Z,16Z,19Z)-Docosahexaenoyl-CoA <=> CoA + (6Z,9Z,12Z,15Z,18Z,21Z)-3-Oxotetracosahexa-6,9,12,15,18,21-enoyl-CoA in the cytosol. rxn07727 (EC 2.3.1.16), encoded by NODE_1_27610_28917 or NODE_1_1419717_1420889 or NODE_1_826870_828063 or NODE_1_1290688_1289486 or NODE_2_265083_263920 or NODE_32_81597_80437 or NODE_43_6507_7667. KEGG R07937; MetaNetX MNXR111520.
- Acetyl-CoA + (4Z,7Z,10Z,13Z,16Z)-Docosapentaenoyl-CoA <=> CoA + (6Z,9Z,12Z,15Z,18Z)-3-Oxotetracosapenta-6,9,12,15,18-enoyl-CoA in the cytosol. rxn07743 (EC 2.3.1.16), encoded by NODE_1_27610_28917 or NODE_1_1419717_1420889 or NODE_1_826870_828063 or NODE_1_1290688_1289486 or NODE_2_265083_263920 or NODE_32_81597_80437 or NODE_43_6507_7667. KEGG R07953; MetaNetX MNXR111536.
- CoA + 7-Methyl-3-oxo-6-octenoyl-CoA <=> Acetyl-CoA + 5-Methylhex-4-enoyl-CoA in the cytosol. 7-methyl-3-oxo-6-octenoyl-CoA:acetyl-CoA C-acyltransferase (EC 2.3.1.16), encoded by NODE_1_27610_28917 or NODE_1_1419717_1420889 or NODE_1_826870_828063 or NODE_1_1290688_1289486 or NODE_2_265083_263920 or NODE_32_81597_80437 or NODE_43_6507_7667. KEGG R08091; MetaNetX MNXR111670.
- CoA + 5-Methyl-3-oxo-4-hexenoyl-CoA <=> H+ + Acetyl-CoA + Dimethylacryloyl-CoA in the cytosol. 3-methylcrotonyl-CoA:acetyl-CoA C-acyltransferase (EC 2.3.1.16), encoded by NODE_1_27610_28917 or NODE_1_1419717_1420889 or NODE_1_826870_828063 or NODE_1_1290688_1289486 or NODE_2_265083_263920 or NODE_32_81597_80437 or NODE_43_6507_7667. KEGG R08095; MetaNetX MNXR111674.
- 3-Hydroxyisovaleryl-CoA <=> H2O + H+ + Dimethylacryloyl-CoA in the cytosol. 3-Hydroxyisopentyl-CoA hydro-lyase (EC 4.2.1.17), encoded by (NODE_1_28920_31061 or NODE_32_83796_81610 or NODE_43_4308_6494) and NODE_1_823514_824236. KEGG R04137; MetaNetX MNXR97882.
- 3-Hydroxypropanoyl-CoA <=> H2O + Acrylyl-CoA in the cytosol. 3-Hydroxypropionyl-CoA hydro-lyase (EC 4.2.1.17), encoded by (NODE_1_28920_31061 or NODE_32_83796_81610 or NODE_43_4308_6494) and NODE_1_823514_824236. KEGG R03045; MetaNetX MNXR100691.
- (S)-3-Hydroxydodecanoyl-CoA <=> H2O + (2E)-Dodecenoyl-CoA in the cytosol. (S)-3-Hydroxydodecanoyl-CoA hydro-lyase (EC 4.2.1.17), encoded by (NODE_1_28920_31061 or NODE_32_83796_81610 or NODE_43_4308_6494) and NODE_1_823514_824236. KEGG R04170; MetaNetX MNXR97890.
- 2-methyl-3-hydroxy-butyryl-CoA <=> H2O + Tiglyl-CoA in the cytosol. (2S,3S)-3-Hydroxy-2-methylbutanoyl-CoA hydro-liase (EC 4.2.1.17), encoded by (NODE_1_28920_31061 or NODE_32_83796_81610 or NODE_43_4308_6494) and NODE_1_823514_824236. KEGG R04204; MetaNetX MNXR97894.
- H2O + H+ + Tiglyl-CoA <=> 3-Hydroxy-2-methyl-butyryl-CoA in the cytosol. Enoyl-CoA-hydratase-1 (EC 4.2.1.17), encoded by (NODE_1_28920_31061 or NODE_32_83796_81610 or NODE_43_4308_6494) and NODE_1_823514_824236.
- H2O + Methacrylyl-CoA <=> (S)-3-Hydroxyisobutyryl-CoA in the cytosol. (S)-3-Hydroxyisobutyryl-CoA hydro-lyase (EC 4.2.1.17), encoded by (NODE_1_28920_31061 or NODE_32_83796_81610 or NODE_43_4308_6494) and NODE_1_823514_824236. MetaNetX MNXR97885.
- (S)-3-Hydroxyhexadecanoyl-CoA <=> H2O + (2E)-Hexadecenoyl-CoA in the cytosol. (S)-3-Hydroxyhexadecanoyl-CoA hydro-lyase (EC 4.2.1.17), encoded by (NODE_1_28920_31061 or NODE_32_83796_81610 or NODE_43_4308_6494) and NODE_1_823514_824236. KEGG R04738; MetaNetX MNXR97892.
- (S)-3-Hydroxytetradecanoyl-CoA <=> H2O + (2E)-Tetradecenoyl-CoA in the cytosol. (S)-3-Hydroxytetradecanoyl-CoA hydro-lyase (EC 4.2.1.17), encoded by (NODE_1_28920_31061 or NODE_32_83796_81610 or NODE_43_4308_6494) and NODE_1_823514_824236. KEGG R04740; MetaNetX MNXR97891.
- (S)-Hydroxydecanoyl-CoA <=> H2O + (2E)-Decenoyl-CoA in the cytosol. (S)-Hydroxydecanoyl-CoA hydro-lyase (EC 4.2.1.17), encoded by (NODE_1_28920_31061 or NODE_32_83796_81610 or NODE_43_4308_6494) and NODE_1_823514_824236. KEGG R04744; MetaNetX MNXR97889.
- (S)-Hydroxyoctanoyl-CoA <=> H2O + (2E)-Octenoyl-CoA in the cytosol. (S)-Hydroxyoctanoyl-CoA hydro-lyase (EC 4.2.1.17), encoded by (NODE_1_28920_31061 or NODE_32_83796_81610 or NODE_43_4308_6494) and NODE_1_823514_824236. KEGG R04746; MetaNetX MNXR97888.
- (S)-Hydroxyhexanoyl-CoA <=> H2O + (2E)-Hexenoyl-CoA in the cytosol. (S)-Hydroxyhexanoyl-CoA hydro-lyase (EC 4.2.1.17), encoded by (NODE_1_28920_31061 or NODE_32_83796_81610 or NODE_43_4308_6494) and NODE_1_823514_824236. KEGG R04749; MetaNetX MNXR97886.
- CoA + 3alpha,7alpha-Dihydroxy-5beta-24-oxocholestanoyl-CoA => Propionyl-CoA + Chenodeoxyglycocholoyl-CoA in the cytosol. acetyl-CoA C-acyltransferase, putative / 3-ketoacyl-CoA thiolase, putative (EC 2.3.1.16), encoded by NODE_1_27610_28917 or NODE_1_1419717_1420889 or NODE_1_826870_828063 or NODE_1_1290688_1289486 or NODE_2_265083_263920 or NODE_32_81597_80437 or NODE_43_6507_7667.
- H2O + cis-2-Methyl-5-isopropylhexa-2,5-dienoyl-CoA <=> 3-Hydroxy-2,6-dimethyl-5-methylene-heptanoyl-CoA in the cytosol. cis-2-Methyl-5-isopropylhexa-2,5-dienoyl-CoA hydro-lyase (EC 4.2.1.17), encoded by (NODE_1_28920_31061 or NODE_32_83796_81610 or NODE_43_4308_6494) and NODE_1_823514_824236. KEGG R06411; MetaNetX MNXR110228.
- H2O + trans-2-Methyl-5-isopropylhexa-2,5-dienoyl-CoA <=> 3-Hydroxy-2,6-dimethyl-5-methylene-heptanoyl-CoA in the cytosol. trans-2-Methyl-5-isopropylhexa-2,5-dienoyl-CoA hydro-lyase (EC 4.2.1.17), encoded by (NODE_1_28920_31061 or NODE_32_83796_81610 or NODE_43_4308_6494) and NODE_1_823514_824236. KEGG R06412; MetaNetX MNXR110229.
- H2O + 5-Carboxy-2-pentenoyl-CoA <=> H+ + (3S)-3-Hydroxyadipyl-CoA in the cytosol. (3S)-3-hydroxyacyl-CoA hydro-lyase (EC 4.2.1.17), encoded by (NODE_1_28920_31061 or NODE_32_83796_81610 or NODE_43_4308_6494) and NODE_1_823514_824236. MetaNetX MNXR110666.
- (S)-3-Hydroxyacyl-CoA <=> H2O + trans-2-Enoyl-CoA in the cytosol. (3S)-3-Hydroxyacyl-CoA hydro-lyase (EC 4.2.1.17), encoded by (NODE_1_28920_31061 or NODE_32_83796_81610 or NODE_43_4308_6494) and NODE_1_823514_824236. KEGG R02685; MetaNetX MNXR107667.
- (R)-3-Hydroxyacyl-CoA <=> H2O + cis-2,3-Dehydroacyl-CoA in the cytosol. (3R)-3-Hydroxyacyl-CoA hydro-lyase (EC 4.2.1.17), encoded by (NODE_1_28920_31061 or NODE_32_83796_81610 or NODE_43_4308_6494) and NODE_1_823514_824236. KEGG R03224; MetaNetX MNXR108030.
- 3-Hydroxy-OPC8-CoA <=> H2O + trans-2-Enoyl-OPC8-CoA in the cytosol. rxn07679 (EC 4.2.1.17), encoded by (NODE_1_28920_31061 or NODE_32_83796_81610 or NODE_43_4308_6494) and NODE_1_823514_824236. KEGG R07889; MetaNetX MNXR111472.
- 3-Hydroxy-OPC6-CoA <=> H2O + trans-2-Enoyl-OPC6-CoA in the cytosol. rxn07683 (EC 4.2.1.17), encoded by (NODE_1_28920_31061 or NODE_32_83796_81610 or NODE_43_4308_6494) and NODE_1_823514_824236. KEGG R07893; MetaNetX MNXR111476.
- 3-Hydroxy-OPC4-CoA <=> H2O + trans-2-Enoyl-OPC4-CoA in the cytosol. rxn07687 (EC 4.2.1.17), encoded by (NODE_1_28920_31061 or NODE_32_83796_81610 or NODE_43_4308_6494) and NODE_1_823514_824236. KEGG R07897; MetaNetX MNXR111480.
- H2O + (2E)-5-Methylhexa-2,4-dienoyl-CoA <=> 3-Hydroxy-5-methylhex-4-enoyl-CoA in the cytosol. 3-hydroxy-5-methylhex-4-enoyl-CoA hydro-lyase (EC 4.2.1.17), encoded by (NODE_1_28920_31061 or NODE_32_83796_81610 or NODE_43_4308_6494) and NODE_1_823514_824236. KEGG R08093; MetaNetX MNXR111672.
- (S)-3-Hydroxyoctadecanoyl-CoA <=> H2O + (2E)-Octadecenoyl-CoA in the cytosol. 3-hydroxyacyl-CoA dehydratase (3-hydroxyoctadecanoyl-CoA) (EC 4.2.1.17), encoded by (NODE_1_28920_31061 or NODE_32_83796_81610 or NODE_43_4308_6494) and NODE_1_823514_824236.
- CoA + 3-Oxostearoyl-CoA => H+ + Acetyl-CoA + Palmitoyl-CoA in the cytosol. 3-ketoacyl-CoA thiolase (EC 2.3.1.16), encoded by NODE_1_27610_28917 or NODE_1_1419717_1420889 or NODE_1_826870_828063 or NODE_1_1290688_1289486 or NODE_2_265083_263920 or NODE_32_81597_80437 or NODE_43_6507_7667.
- O2 + Palmitoyl-CoA => H2O2 + (2E)-Hexadecenoyl-CoA in the cytosol. acyl-CoA oxidase (hexadecanoyl-CoA), peroxisomal (EC 1.3.3.6), no gene assigned.
- H+ + O2 + strcoa => H2O2 + (2E)-Octadecenoyl-CoA in the cytosol. acyl-CoA oxidase (octadecanoyl-CoA), peroxisomal (EC 1.3.3.6), no gene assigned.
- O2 + Myristoyl-CoA => H2O2 + (2E)-Tetradecenoyl-CoA in the cytosol. acyl-CoA oxidase (EC 1.3.3.6), no gene assigned.
- O2 + Lauroyl-CoA => H2O2 + (2E)-Dodecenoyl-CoA in the cytosol. acyl-CoA oxidase (dodecanoyl-CoA), peroxisomal (EC 1.3.3.6), no gene assigned.
- O2 + Decanoyl-CoA => H2O2 + (2E)-Decenoyl-CoA in the cytosol. acyl-CoA oxidase (decanoyl-CoA), peroxisomal (EC 1.3.3.6), no gene assigned.
- H2O + H+ + Methacrylyl-CoA <=> 3-Hydroxyisobutyryl-CoA in the cytosol. Enoyl-CoA hydratase (EC 4.2.1.17), encoded by (NODE_1_28920_31061 or NODE_32_83796_81610 or NODE_43_4308_6494) and NODE_1_823514_824236.

Genes: NODE_1_27610_28917, NODE_1_1419717_1420889, NODE_1_826870_828063, NODE_1_1290688_1289486, NODE_2_265083_263920, NODE_32_81597_80437, NODE_43_6507_7667, NODE_1_28920_31061, NODE_32_83796_81610, NODE_43_4308_6494, NODE_1_823514_824236